Folate Metabolism in Solobacterium moorei DSM 22971
Subsystem of EMBL GEMs Solobacterium moorei DSM 22971, a genome-scale metabolic model of Solobacterium moorei DSM 22971. It holds 5 reactions and 2 genes.
The model file names no subsystems; reactions are grouped by the subsystem or pathway that their identifiers have in BiGG, VMH, KEGG or MetaCyc, so a group may be only a fragment of its pathway.

1. Folate reductase (FOLR2), EC 1.5.1.3
   NADPH + Folate → 7,8-Dihydrofolate + NADP+  (cytosol)

2. Formate-tetrahydrofolate ligase (FTHFLi), EC 6.3.4.3
   ATP + Formate + 5,6,7,8-Tetrahydrofolate → 10-Formyltetrahydrofolate + ADP + Phosphate  (cytosol)
   Genes: RGT18_RS00080 or folD

3. Methenyltetrahydrofolate cyclohydrolase (MTHFC), EC 3.5.4.9
   H2O + 5,10-Methenyltetrahydrofolate ⇌ 10-Formyltetrahydrofolate + H+  (cytosol)
   Genes: RGT18_RS00080 or folD

4. Glycine Cleavage System (GLYCL), EC 2.1.2.10
   Glycine + NAD+ + 5,6,7,8-Tetrahydrofolate → CO2 + 5,10-Methylenetetrahydrofolate + NADH + Ammonium  (cytosol)

5. Methylenetetrahydrofolate dehydrogenase (NADP) (MTHFD), EC 1.5.1.5
   5,10-Methylenetetrahydrofolate + NADP+ ⇌ 5,10-Methenyltetrahydrofolate + NADPH  (cytosol)
   Genes: folD